# Fatty acid degradation - Arthrobacter sp. UKPF54-2
KEGG pathway artu00071
Organism: Arthrobacter sp. UKPF54-2 (Prokaryotes > Bacteria > Actinomycetota > Arthrobacter)
The steps and any description are KEGG's general ones. This genome's genes are matched to them by orthology.
Only part of this genome's gene assignments is listed here.
Class: Metabolism > Lipid metabolism

## Reactions
trans-Hexadec-2-enoyl-CoA <=> (S)-3-Hydroxyhexadecanoyl-CoA. (S)-3-Hydroxyhexadecanoyl-CoA <=> trans-Hexadec-2-enoyl-CoA + H2O (R04738, EC 4.2.1.17). Catalysed by enoyl-CoA hydratase: E7Y32_03830.
trans-Tetradec-2-enoyl-CoA <=> (S)-3-Hydroxytetradecanoyl-CoA. (S)-3-Hydroxytetradecanoyl-CoA <=> trans-Tetradec-2-enoyl-CoA + H2O (R04740, EC 4.2.1.17). Catalysed by enoyl-CoA hydratase: E7Y32_03830.
2-trans-Dodecenoyl-CoA <=> (S)-3-Hydroxydodecanoyl-CoA. (S)-3-Hydroxydodecanoyl-CoA <=> 2-trans-Dodecenoyl-CoA + H2O (R04170, EC 4.2.1.17). Catalysed by enoyl-CoA hydratase: E7Y32_03830.
trans-Dec-2-enoyl-CoA <=> (S)-Hydroxydecanoyl-CoA. (S)-Hydroxydecanoyl-CoA <=> trans-Dec-2-enoyl-CoA + H2O (R04744, EC 4.2.1.17). Catalysed by enoyl-CoA hydratase: E7Y32_03830.
trans-Oct-2-enoyl-CoA <=> (S)-3-Hydroxyoctanoyl-CoA. (S)-3-Hydroxyoctanoyl-CoA <=> trans-Oct-2-enoyl-CoA + H2O (R04746, EC 4.2.1.17). Catalysed by enoyl-CoA hydratase: E7Y32_03830.
trans-Hex-2-enoyl-CoA <=> (S)-Hydroxyhexanoyl-CoA. (S)-Hydroxyhexanoyl-CoA <=> trans-Hex-2-enoyl-CoA + H2O (R04749, EC 4.2.1.17). Catalysed by enoyl-CoA hydratase: E7Y32_03830.
3-Oxohexanoyl-CoA <=> Butanoyl-CoA + Acetyl-CoA. Acetyl-CoA + Butanoyl-CoA <=> CoA + 3-Oxohexanoyl-CoA (R01177, EC 2.3.1.9). Catalysed by acetyl-CoA C-acetyltransferase: E7Y32_03685.
Crotonoyl-CoA <=> (S)-3-Hydroxybutanoyl-CoA. (S)-3-Hydroxybutanoyl-CoA <=> Crotonoyl-CoA + H2O (R03026, EC 4.2.1.17). Catalysed by enoyl-CoA hydratase: E7Y32_03830.
Acetoacetyl-CoA <=> Acetyl-CoA. 2 Acetyl-CoA <=> CoA + Acetoacetyl-CoA (R00238, EC 2.3.1.9). Catalysed by acetyl-CoA C-acetyltransferase: E7Y32_03685.
Hexadecanoic acid <=> Palmitoyl-CoA. ATP + Hexadecanoic acid + CoA <=> AMP + Palmitoyl-CoA + Diphosphate (R01280, EC 6.2.1.3). Catalysed by long-chain-fatty-acid---CoA ligase: E7Y32_07565, E7Y32_15300.
Glutaryl-CoA => Crotonoyl-CoA. Glutaryl-CoA + FAD <=> FADH2 + Crotonoyl-CoA + CO2 (R02487, EC 1.3.8.6). Catalysed by glutaryl-CoA dehydrogenase: E7Y32_00105.
Primary alcohol <=> Aldehyde. Primary alcohol + NAD+ <=> Aldehyde + NADH + H+ (R00623, EC 1.1.1.1). Catalysed by alcohol dehydrogenase, propanol-preferring: E7Y32_04115.
Oxidized rubredoxin => Reduced rubredoxin. 2 Reduced rubredoxin + NAD+ + H+ <=> 2 Oxidized rubredoxin + NADH (R02000, EC 1.18.1.3). Catalysed by 3-phenylpropionate/trans-cinnamate dioxygenase ferredoxin reductase component: E7Y32_00150, E7Y32_00595.

## Modules complete in this genome
beta-Oxidation, acyl-CoA synthesis (M00086)
